Pathway: Acarbose and validamycin biosynthesis - Paenibacillus sp. Y412MC10
KEGG pathway gym00525
Organism: Paenibacillus sp. Y412MC10 (Prokaryotes > Bacteria > Bacilli > Paenibacillus)
Derived from the reference map by orthology, which does not show that the pathway is active here.
Class: Metabolism > Biosynthesis of other secondary metabolites

## Reactions
D-Glucose 1-phosphate => dTDP-glucose. dTTP + D-Glucose 1-phosphate <=> Diphosphate + dTDP-glucose (R02328, EC 2.7.7.24). Catalysed by glucose-1-phosphate thymidylyltransferase: GYMC10_1459, GYMC10_5808.
dTDP-glucose => dTDP-4-oxo-6-deoxy-D-glucose. dTDP-glucose <=> dTDP-4-oxo-6-deoxy-D-glucose + H2O (R06513, EC 4.2.1.46). Catalysed by dTDP-glucose 4,6-dehydratase: GYMC10_1468, GYMC10_5806.
